Pyrimidine metabolism in an organism or community that the file does not name
Subsystem of JX_bin_5_pep (JianfengLiu1/Biohydrogen_GEMs_iMeta), a genome-scale metabolic model of an organism or community that the file does not name. It holds 4 reactions and 3 genes.
The model file names no subsystems; reactions are grouped by the subsystem or pathway that their identifiers have in BiGG, VMH, KEGG or MetaCyc, so a group may be only a fragment of its pathway.

1. DCMP deaminase, EC 3.5.4.12
   DCMP + H2O + H+ → DUMP + Ammonium  (cytosol)
   Genes: JX_bin_5_GM001378

2. Pyrimidine-nucleoside phosphorylase (cytosine), EC 2.4.2.2
   Cytosine + Alpha-D-Ribose 1-phosphate ⇌ Cytidine + Phosphate  (cytosol)
   Genes: JX_bin_5_GM000922

3. RNTR3_2
   CTP + Reduced FMN → DCTP + FMN C17H19N4O9P + H2O  (cytosol)
   Genes: JX_bin_5_GM001930

4. RNTR4_2
   Reduced FMN + UTP → DUTP + FMN C17H19N4O9P + H2O  (cytosol)
   Genes: JX_bin_5_GM001930